One subsystem of AGORA2 Streptococcus pneumoniae NP127, a genome-scale metabolic model of Streptococcus pneumoniae NP127, version 2.01: 6 reactions and 6 genes.

reaction | equation | compartment | EC | gene rule | PMID
Cytidine Deaminase | Cytidine + H2O + H+ → Ammonium + Uridine | cytosol | 3.5.4.5 | SPAR145_RS07460 | -
Pyrimidine-Nucleoside Phosphorylase (Uracil) | phosphate + Uridine ⇌ alpha-D-Ribose 1-phosphate + uracil | cytosol | 2.4.2.2, 2.4.2.3 | SPAR145_RS03985 | -
DCMP Deaminase | dCMP + H2O + H+ ⇌ dUMP + Ammonium | cytosol | 3.5.4.12 | SPAR145_RS06975 | -
Deoxycytidine Deaminase | Deoxycytidine + H2O + H+ → Deoxyuridine + Ammonium | cytosol | 3.5.4.5 | SPAR145_RS07460 | -
NAD dependent dihydoorotic acid dehydrogenase | (S)-dihydroorotate + NAD+ → H+ + NADH + Orotate | cytosol | - | 760886.3.983_10.peg or 760886.3.984_11.peg | -
DUTP Diphosphatase | dUTP + H2O → dUMP + H+ + Diphosphate | cytosol | 3.6.1.-, 3.6.1.23, 3.6.1.9 | SPAR145_RS03760 | -

Genes: SPAR145_RS07460, SPAR145_RS06975, 760886.3.983_10.peg, 760886.3.984_11.peg, SPAR145_RS03760, SPAR145_RS03985

Subsystem: Pyrimidine catabolism